Pyruvate metabolism in Bacillus atrophaeus 1013 2
Subsystem of AGORA2 Bacillus atrophaeus 1013 2, a genome-scale metabolic model of Bacillus atrophaeus 1013 2, version 2.01. It holds 22 reactions and 41 genes.

1. aldehyde dehydrogenase (aminoacetaldehyde, nad[c]) (AACGLYDH), EC 1.2.1.3
   Aminoacetaldehyde + Water + Nicotinamide adenine dinucleotide <-> Glycine + 2 proton + Nicotinamide adenine dinucleotide - reduced  (cytosol)
   Genes: WP_003327962.1 or WP_003326441.1 or BATR132_RS08245 or BATR132_RS07200 or WP_003328354.1 or BATR132_RS19180 or WP_003326192.1 or BATR132_RS05515

2. Acyl-CoA hydrolase (ACOAH)
   Acyl coenzyme A + Water <-> R total + Coenzyme A + 2 proton  (cytosol)
   Genes: BATR132_RS02745

3. (R)-Acetoin racemase (ACTNR)
   (R)-Acetoin <-> (S)-Acetoin  (cytosol)
   Genes: BATR132_RS12510 or WP_003328990.1 or BATR132_RS06405

4. (S)-alpha-hydroxyglutarate dehydrogenase (AHGDH)
   Nicotinamide adenine dinucleotide + (S)-2-Hydroxyglutarate <-> 2-Oxoglutarate + proton + Nicotinamide adenine dinucleotide - reduced  (cytosol)
   Genes: WP_004429705.1

5. 2-Oxogluterate synthase (AKGS), EC 1.2.4.2, 1.8.1.4, 2.3.1.61
   Carbon dioxide + Nicotinamide adenine dinucleotide - reduced + Succinyl-CoA -> 2-Oxoglutarate + Coenzyme A + Nicotinamide adenine dinucleotide  (cytosol)
   Genes: BATR132_RS08215 or BATR132_RS08220

6. alcohol dehydrogenase (glycerol) (ALCD19), EC 1.1.1.1
   D-Glyceraldehyde + proton + Nicotinamide adenine dinucleotide - reduced <-> Glycerol + Nicotinamide adenine dinucleotide  (cytosol)
   Genes: BATR132_RS19930 or WP_003327219.1 or WP_003326009.1 or WP_003327930.1 or WP_003327856.1

7. alcohol dehydrogenase (butanol) (ALCD4), EC 1.1.1.-
   butanol + Nicotinamide adenine dinucleotide <-> Butanal + proton + Nicotinamide adenine dinucleotide - reduced  (cytosol)
   Genes: unknown gene and (BATR132_RS14355 or BATR132_RS14360)

8. Lactaldehyde Dehydrogenase (LCADi), EC 1.2.1.22
   Water + (S)-lactaldehyde + Nicotinamide adenine dinucleotide -> 2 proton + L-lactate + Nicotinamide adenine dinucleotide - reduced  (cytosol)
   Genes: BATR132_RS14450 and BATR132_RS14450

9. S lactate acetaldehyde lyase formate forming (LACL)
   L-lactate -> Acetaldehyde + Formate  (cytosol)
   Genes: BATR132_RS07385

10. acetaldehyde dehydrogenase (acetylating) (ACALD), EC 1.2.1.10
   Acetaldehyde + Coenzyme A + Nicotinamide adenine dinucleotide <-> Acetyl-CoA + proton + Nicotinamide adenine dinucleotide - reduced  (cytosol)

11. Acetyl-CoA:carbon-dioxide ligase (ADP-forming) (ACCOACL), EC 6.4.1.2
   Acetyl-CoA + Carboxybiotin-carboxyl-carrier protein -> Holocarboxylase (biotin covalent bound to Lys residue of apoC) + Malonyl-CoA  (cytosol)
   Genes: (BATR132_RS15460 or BATR132_RS01260) and (BATR132_RS15465 or BATR132_RS01260)

12. phosphotransacetylase (PTAr), EC 2.3.1.8
   Acetyl-CoA + hydrogenphosphate <-> Acetyl phosphate + Coenzyme A  (cytosol)
   Genes: pta or BATR132_RS05595

13. acetate kinase (ACKr), EC 2.7.2.1
   Acetate + ATP <-> Acetyl phosphate + ADP  (cytosol)
   Genes: AAHT65_RS00305 or BATR132_RS15390

14. acylphosphatase (2) (ACYP_2), EC 3.6.1.7
   Acetyl phosphate + Water -> Acetate + proton + hydrogenphosphate  (cytosol)
   Genes: BATR132_RS18285

15. L-Lactate dehydrogenase, irreversible (L_LACD)
   2 Ferricytochrome c + L-lactate -> 2 Ferrocytochrome C + 2 proton + Pyruvate  (cytosol)
   Genes: WP_003328025.1 or BATR132_RS10690

16. 2-aceto-2-hydroxybutanoate synthase (ACHBS), EC 2.2.1.6
   2-Oxobutanoate + proton + Pyruvate -> (S)-2-Aceto-2-hydroxybutanoate + Carbon dioxide  (cytosol)
   Genes: WP_003326653.1 or WP_003325201.1

17. pyruvate oxidase (POX), EC 1.2.2.2
   Water + Pyruvate + Ubiquinone-8 -> Acetate + Carbon dioxide + Ubiquinol-8  (cytosol)
   Genes: BATR132_RS11135

18. pyruvate oxidase (PYROX), EC 1.2.3.3
   proton + O2 + hydrogenphosphate + Pyruvate -> Acetyl phosphate + Carbon dioxide + Hydrogen peroxide  (cytosol)
   Genes: AAHT65_RS09370

19. L-Lactate dehydrogenase (ubiquinone) (L_LACD2), EC 1.1.2.3
   L-lactate + Ubiquinone-8 -> Pyruvate + Ubiquinol-8  (cytosol)
   Genes: WP_003328025.1 or BATR132_RS10690

20. L-Lactate dehydrogenase (menaquinone) (L_LACD3), EC 1.1.2.3
   L-lactate + Menaquinone 8 -> Menaquinol 8 + Pyruvate  (cytosol)
   Genes: BATR132_RS10690 or WP_003328025.1

21. Malic Enzyme (NADP) (ME2), EC 1.1.1.40
   L-malate + Nicotinamide adenine dinucleotide phosphate -> Carbon dioxide + Nicotinamide adenine dinucleotide phosphate - reduced + Pyruvate  (cytosol)
   Genes: BATR132_RS15455

22. Methylglyoxal Synthase (MGSA), EC 4.2.3.3
   Dihydroxyacetone phosphate -> methylglyoxal + hydrogenphosphate  (cytosol)
   Genes: mgsA or BATR132_RS02385

Genes: WP_003327962.1, WP_003326441.1, BATR132_RS08245, BATR132_RS07200, WP_003328354.1, BATR132_RS19180, WP_003326192.1, BATR132_RS05515, BATR132_RS15460, BATR132_RS01260, BATR132_RS15465, WP_003326653.1, WP_003325201.1, AAHT65_RS00305, BATR132_RS15390, BATR132_RS02745, BATR132_RS12510, WP_003328990.1, BATR132_RS06405, BATR132_RS18285, WP_004429705.1, BATR132_RS08215, BATR132_RS08220, BATR132_RS19930, WP_003327219.1, WP_003326009.1, WP_003327930.1, WP_003327856.1, BATR132_RS14355, BATR132_RS14360, BATR132_RS07385, BATR132_RS14450, WP_003328025.1, BATR132_RS10690, BATR132_RS15455, mgsA, BATR132_RS02385, BATR132_RS11135, pta, BATR132_RS05595, AAHT65_RS09370